KBase model GCF_000212675.2: Ubiquinone and other terpenoid-quinone biosynthesis
Organism: Desulfocurvibacter africanus subsp. africanus str. Walvis Bay
11 reactions and 7 genes.
The model file names no subsystems; reactions are grouped by the subsystem or pathway that their identifiers have in BiGG, VMH, KEGG or MetaCyc, so a group may be only a fragment of its pathway.

reaction | equation | compartment | EC | gene rule | PMID
rxn00527_c0: L-Tyrosine:2-oxoglutarate aminotransferase | 2-Oxoglutarate + L-Tyrosine <=> L-Glutamate + p-hydroxyphenylpyruvate | cytosol | 2.6.1.1, 2.6.1.5, 2.6.1.57 | (DESAF_RS08755 and DESAF_RS13315 and DESAF_RS02490 and DESAF_RS18310 and DESAF_RS04855) or DESAF_RS08755 or (DESAF_RS09830 and DESAF_RS10205) | -
rxn03397_c0 | S-Adenosyl-L-methionine + 2-Octaprenyl-6-methoxy-1,4-benzoquinone => S-Adenosyl-homocysteine + H+ + 2-Octaprenyl-3-methyl-6-methoxy-1,4-benzoquinone | cytosol | 2.1.1.201 | - | -
rxn04139_c0: 2-Octaprenyl-3-methyl-6-methoxy-1,4-benzoquinone ,NADPH2:oxygen oxidoreductase | NADPH + O2 + H+ + 2-Octaprenyl-3-methyl-6-methoxy-1,4-benzoquinone => H2O + NADP + 2-Octaprenyl-3-methyl-5-hydroxy-6-methoxy-1,4-benzoquinone | cytosol | 1.14.13.- | - | -
rxn11946_c0: 3-demethylubiquinone-9 3-o-methyltransferase | S-Adenosyl-L-methionine + 2-Octaprenyl-3-methyl-5-hydroxy-6-methoxy-1,4-benzoquinone => S-Adenosyl-homocysteine + H+ + Ubiquinone-8 | cytosol | 2.1.1.64 | - | -
rxn02832_c0: (1R,6R)-6-hydroxy-2-succinylcyclohexa-2,4-diene-1-carboxylate hydrolyase (2-succinylbenzoate-forming) | SHCHC => H2O + Succinylbenzoate | cytosol | 4.2.1.113 | - | -
rxn02831_c0: O-Succinylbenzoate:CoA ligase (AMP-forming) | ATP + CoA + Succinylbenzoate => PPi + AMP + H+ + Succinylbenzoyl-CoA | cytosol | 6.2.1.26 | - | -
rxn02898_c0: O-Succinylbenzoyl-CoA 1,4-dihydroxy-2-naphthoate-lyase | Succinylbenzoyl-CoA => CoA + 1-4-Dihydroxy-2-naphthoate | cytosol | 4.1.3.36 | - | -
rxn01258_c0: Chorismate hydroxymutase | Chorismate => Isochorismate | cytosol | 5.4.4.2, 5.4.99.6 | - | -
rxn03893_c0: all-trans-octaprenyl-diphosphate:4-hydroxybenzoate 3-octaprenyltransferase | 4-Hydroxybenzoate + Farnesylfarnesylgeraniol => PPi + H+ + 3-Octaprenyl-4-hydroxybenzoate | cytosol | 2.5.1.-, 2.5.1.39 | - | -
rxn03393_c0: 3-octaprenyl-4-hydroxybenzoate carboxy-lyase | H+ + 3-Octaprenyl-4-hydroxybenzoate => CO2 + 2-Octaprenylphenol | cytosol | 4.1.1.- | - | -
rxn03395_c0: S-adenosyl-L-methionine:3-(all-trans-octaprenyl)benzene-1,2-diol 2-O-methyltransferase | S-Adenosyl-L-methionine + 2-Octaprenyl-6-hydroxyphenol => S-Adenosyl-homocysteine + H+ + 2-Octaprenyl-6-methoxyphenol | cytosol | 2.1.1.222 | - | -